C5-BRANCHED DIBASIC ACID METABOLISM in an organism or community that the file does not name
Subsystem of Reduced_model_CF_ZeLa_P4_Bio145 (LewisLabUCSD/iCHO3K), a genome-scale metabolic model of an organism or community that the file does not name. It holds 6 reactions and 4 genes.

reaction | equation | compartment | EC | gene rule | PMID
Itaconate--CoA ligase (GDP-forming), mitochondrial | CoA + gtp c10h12n5o14p3 + itaconate c5h4o4 <=> phosphate + gdp c10h12n5o11p2 + itaconyl coa c26h35n7o19p3s | mitochondrion | 6.2.1.4 | Suclg1 and Suclg2 | -
L-Citramalyl-CoA hydro-lyase, mitochondrial | h2o + itaconyl coa c26h35n7o19p3s <=> (3s)-citramalyl-coa(5-); 2-hydroxy-2-methyl-butanedioyl - coa | mitochondrion | 4.2.1.56 | Clybl | -
L-Citramalyl-CoA pyruvate-lyase | (3s)-citramalyl-coa(5-); 2-hydroxy-2-methyl-butanedioyl - coa => pyruvate + acetyl-coa | mitochondrion | 4.1.3.25 | Clybl | -
Itaconate--CoA ligase (ADP-forming), mitochondrial | CoA + atp c10h12n5o13p3 + itaconate c5h4o4 <=> adp c10h12n5o10p2 + phosphate + itaconyl coa c26h35n7o19p3s | mitochondrion | 6.2.1.5 | Suclg1 and Sucla2 | -
mesaconate--CoA ligase (ADP-forming), mitochondrial | CoA + atp c10h12n5o13p3 + mesaconate;(e)-2-methyl-2-butenedioic acid <=> adp c10h12n5o10p2 + phosphate + mesaconyl-coa | mitochondrion | - | Suclg1 and Sucla2 | -
mesaconate--CoA ligase (GDP-forming) | CoA + gtp c10h12n5o14p3 + mesaconate;(e)-2-methyl-2-butenedioic acid <=> phosphate + gdp c10h12n5o11p2 + mesaconyl-coa | mitochondrion | - | Suclg1 and Suclg2 | -

Genes: Clybl, Suclg1, Suclg2, Sucla2